Pathway: Metabolic pathways - Cephus cinctus (wheat stem sawfly) (part 5 of 9)
KEGG pathway ccin01100
Organism: Cephus cinctus (wheat stem sawfly) (Eukaryotes > Animals > Insects > Hymenoptera)
Derived from the reference map by orthology, which does not show that the pathway is active here.

## Further reactions
  OPC6-CoA <=> trans-2-Enoyl-OPC6-CoA. OPC6-CoA + FAD <=> trans-2-Enoyl-OPC6-CoA + FADH2 (R07892, EC 1.3.3.6). Catalysed by acyl-CoA oxidase: ACOX1, Acox3, 107271554.
  OPC4-CoA <=> trans-2-Enoyl-OPC4-CoA. OPC4-CoA + FAD <=> trans-2-Enoyl-OPC4-CoA + FADH2 (R07896, EC 1.3.3.6). Catalysed by acyl-CoA oxidase: ACOX1, Acox3, 107271554.
  4-Coumarate <=> p-Coumaroyl-CoA. ATP + 4-Coumarate + CoA <=> AMP + Diphosphate + p-Coumaroyl-CoA (R01616, EC 6.2.1.12). Catalysed by 4-coumarate--CoA ligase: 107263994, 107266055, 107274869, 107275125.
  Pyruvate <=> Oxaloacetate. ATP + Pyruvate + HCO3- <=> ADP + Orthophosphate + Oxaloacetate (R00344, EC 6.4.1.1). Catalysed by pyruvate carboxylase: PCB (107264335).
  Citrate <=> Acetyl-CoA. ATP + Citrate + CoA <=> ADP + Orthophosphate + Acetyl-CoA + Oxaloacetate (R00352, EC 2.3.3.8). Catalysed by ATP citrate (pro-S)-lyase: ATPCL (107269339).
  2-Oxoglutarate <=> L-Glutamate. L-Glutamate + NADP+ + H2O <=> 2-Oxoglutarate + Ammonia + NADPH + H+ (R00248, EC 1.4.1.3). Catalysed by glutamate dehydrogenase (NAD(P)+): 107262715, 107262716.
  D-Erythrose 4-phosphate + Glycerone phosphate <=> Sedoheptulose 1,7-bisphosphate. Sedoheptulose 1,7-bisphosphate <=> Glycerone phosphate + D-Erythrose 4-phosphate (R01829, EC 4.1.2.13). Catalysed by fructose-bisphosphate aldolase, class I: Ald1, 107266808.
  3-Methyl-2-oxobutanoic acid <=> L-Valine. L-Valine + 2-Oxoglutarate <=> 3-Methyl-2-oxobutanoic acid + L-Glutamate (R01214, EC 2.6.1.42). Catalysed by branched-chain amino acid aminotransferase: Bcat.
  (S)-3-Methyl-2-oxopentanoic acid <=> L-Isoleucine. L-Isoleucine + 2-Oxoglutarate <=> (S)-3-Methyl-2-oxopentanoic acid + L-Glutamate (R02199, EC 2.6.1.42). Catalysed by branched-chain amino acid aminotransferase: Bcat.
  Dolichyl phosphate D-mannose + [Protein]-L-serine <=> (Man)1 (Ser/Thr)1. Dolichyl phosphate D-mannose + [Protein]-L-serine <=> Dolichyl phosphate + G13027 (R07620, EC 2.4.1.109). Catalysed by dolichyl-phosphate-mannose-protein mannosyltransferase: twisted (107265798), rt (107274908).
  (GalNAc)1 (GlcNAc)1 (Man)1 (Rib-ol)1 (P)2 (Ser/Thr)1 <=> (GalNAc)1 (GlcNAc)1 (Man)1 (Rib-ol)2 (P)3 (Ser/Thr)1. G13093 + CDP-ribitol <=> G13094 + CMP (R12295, EC 2.7.8.-). Catalysed by fukutin-related protein: 112493601.
  (GalNAc)1 (GlcNAc)1 (Man)1 (Rib-ol)2 (Xyl)1 (P)3 (Ser/Thr)1 <=> (GalNAc)1 (GlcA)1 (GlcNAc)1 (Man)1 (Rib-ol)2 (Xyl)1 (P)3 (Ser/Thr)1. G13095 + UDP-D-glucuronate <=> G13096 + UDP (R12296, EC 2.4.1.-). Catalysed by beta-1,4-glucuronyltransferase 1: 107272772.
  (GalNAc)1 (GlcA)1 (GlcNAc)1 (Man)1 (Rib-ol)2 (Xyl)1 (P)3 (Ser/Thr)1 <=> (GalNAc)1 (GlcA)1 (GlcNAc)1 (Man)1 (Rib-ol)2 (Xyl)2 (P)3 (Ser/Thr)1. G13096 + UDP-D-xylose <=> G13097 + UDP (R12297, EC 2.4.2.-). Catalysed by glycosyltransferase-like protein LARGE: 107272201.
  (GalNAc)1 (GlcA)1 (GlcNAc)1 (Man)1 (Rib-ol)2 (Xyl)2 (P)3 (Ser/Thr)1 <=> (GalNAc)1 (GlcA)2 (GlcNAc)1 (Man)1 (Rib-ol)2 (Xyl)2 (P)3 (Ser/Thr)1. G13097 + UDP-D-glucuronate <=> G13098 + UDP (R12298, EC 2.4.1.-). Catalysed by glycosyltransferase-like protein LARGE: 107272201.
  D-Glycerate <=> 2-Phospho-D-glycerate. D-Glycerate + ATP <=> 2-Phospho-D-glycerate + ADP (R08572, EC 2.7.1.165). Catalysed by glycerate 2-kinase: 107268857, 107271985.
  L-Glutamate <=> L-Glutamyl-tRNA(Glu). tRNA(Glu) + L-Glutamate + ATP <=> L-Glutamyl-tRNA(Glu) + Diphosphate + AMP (R05578, EC 6.1.1.17). Catalysed by glutamyl-tRNA synthetase: GluRS-m (107269545); bifunctional glutamyl/prolyl-tRNA synthetase: GluProRS (107263614).
  Malonyl-[acp] methyl ester <=> 3-Ketoglutaryl-[acp] methyl ester. Malonyl-[acp] methyl ester + Malonyl-[acyl-carrier protein] <=> 3-Ketoglutaryl-[acp] methyl ester + CO2 + Acyl-carrier protein (R10115, EC 2.3.1.179). Catalysed by 3-oxoacyl-[acyl-carrier-protein] synthase II: 107272145.
  Glutaryl-[acp] methyl ester <=> 3-Ketopimeloyl-[acp] methyl ester. Glutaryl-[acp] methyl ester + Malonyl-[acyl-carrier protein] <=> 3-Ketopimeloyl-[acp] methyl ester + CO2 + Acyl-carrier protein (R10119, EC 2.3.1.179). Catalysed by 3-oxoacyl-[acyl-carrier-protein] synthase II: 107272145.
  Uridine <=> alpha-D-Ribose 1-phosphate. Uridine + Orthophosphate <=> Uracil + alpha-D-Ribose 1-phosphate (R01876, EC 2.4.2.3). Catalysed by uridine phosphorylase: 107266124.
  Riboflavin <=> FMN. ATP + Riboflavin <=> ADP + FMN (R00549, EC 2.7.1.26). Catalysed by riboflavin kinase: 107262851, 107264220.
  FMN <=> FAD. ATP + FMN <=> Diphosphate + FAD (R00161, EC 2.7.7.2). Catalysed by FAD synthetase: 107265919, 107273932.
  5-Methoxy-2-methyl-3-(all-trans-polyprenyl)benzene-1,4-diol <=> 3-Demethylubiquinol. 5-Methoxy-2-methyl-3-(all-trans-polyprenyl)benzene-1,4-diol + Reduced acceptor + Oxygen <=> 3-Demethylubiquinol + Acceptor + H2O (R12067, EC 1.14.99.60). Catalysed by 3-demethoxyubiquinol 3-hydroxylase: Coq7.
  L-Cystathionine <=> L-Homocysteine. L-Cystathionine + H2O <=> L-Homocysteine + Ammonia + Pyruvate (R01286, EC 4.4.1.13). Catalysed by kynurenine---oxoglutarate transaminase / cysteine-S-conjugate beta-lyase / glutamine---phenylpyruvate transaminase: Kyat (107269611).
  Cob(II)yrinate a,c diamide <=> Adenosyl cobyrinate a,c diamide. 2 ATP + 2 Cob(II)yrinate a,c diamide + [Reduced NADPH---hemoprotein reductase] <=> 2 Triphosphate + 2 Adenosyl cobyrinate a,c diamide + [Oxidized NADPH---hemoprotein reductase] (R12184, EC 2.5.1.17). Catalysed by cob(I)alamin adenosyltransferase: 107272156.
  5-Carboxy-2-pentenoyl-CoA <=> (3S)-3-Hydroxyadipyl-CoA. 5-Carboxy-2-pentenoyl-CoA + H2O <=> (3S)-3-Hydroxyadipyl-CoA (R06942, EC 4.2.1.17). Catalysed by enoyl-CoA hydratase: Echs1; enoyl-CoA hydratase / long-chain 3-hydroxyacyl-CoA dehydrogenase: Mtpalpha.
  L-Tryptophan <=> L-Formylkynurenine. L-Tryptophan + Oxygen <=> L-Formylkynurenine (R00678, EC 1.13.11.11). Catalysed by tryptophan 2,3-dioxygenase: vermilion (107271681).
  L-Formylkynurenine <=> L-Kynurenine. L-Formylkynurenine + H2O <=> Formate + L-Kynurenine (R01959, EC 3.5.1.9). Catalysed by arylformamidase: KFase (107269699).
  L-Kynurenine <=> 3-Hydroxy-L-kynurenine. L-Kynurenine + Oxygen + NADPH + H+ <=> 3-Hydroxy-L-kynurenine + NADP+ + H2O (R01960, EC 1.14.13.9). Catalysed by kynurenine 3-monooxygenase: cn (107265193).
  Deamino-NAD+ <=> NAD+. ATP + Deamino-NAD+ + L-Glutamine + H2O <=> AMP + Diphosphate + NAD+ + L-Glutamate (R00257, EC 6.3.5.1). Catalysed by NAD+ synthase (glutamine-hydrolysing): Nadsyn (107267631).
  D-Fructose 6-phosphate <=> D-Mannose 6-phosphate. D-Mannose 6-phosphate <=> D-Fructose 6-phosphate (R00772, EC 5.3.1.8). Catalysed by mannose-6-phosphate isomerase: Mpi (107268764).
  Oxaloacetate <=> L-Aspartate. L-Aspartate + 2-Oxoglutarate <=> Oxaloacetate + L-Glutamate (R00355, EC 2.6.1.1). Catalysed by aspartate aminotransferase, cytoplasmic: Got1; aspartate aminotransferase, mitochondrial: Got2.
  Pyruvate <=> L-Alanine. L-Alanine + 2-Oxoglutarate <=> Pyruvate + L-Glutamate (R00258, EC 2.6.1.2). Catalysed by alanine transaminase: 107267758.
  7,8-Dihydroneopterin 3'-triphosphate <=> 6-Carboxy-5,6,7,8-tetrahydropterin. 7,8-Dihydroneopterin 3'-triphosphate + H2O <=> 6-Carboxy-5,6,7,8-tetrahydropterin + Acetaldehyde + Triphosphate (R09959, EC 4.1.2.50). Catalysed by 6-pyruvoyltetrahydropterin/6-carboxytetrahydropterin synthase: 107269365, 107269395.
  Acetate <=> Acetyl-CoA. ATP + Acetate + CoA <=> AMP + Diphosphate + Acetyl-CoA (R00235, EC 6.2.1.1). Catalysed by acetyl-CoA synthetase: AcCoAS (107273405).
  L-Gulonate <=> L-Gulono-1,4-lactone. L-Gulono-1,4-lactone + H2O <=> L-Gulonate (R02933, EC 3.1.1.17). Catalysed by gluconolactonase: 107270557.
  2-Oxo-3-hydroxy-4-phosphobutanoate <=> O-Phospho-4-hydroxy-L-threonine. O-Phospho-4-hydroxy-L-threonine + 2-Oxoglutarate <=> 2-Oxo-3-hydroxy-4-phosphobutanoate + L-Glutamate (R05085, EC 2.6.1.52). Catalysed by phosphoserine aminotransferase: 107265205.
  Pyridoxine phosphate <=> Pyridoxal phosphate. Pyridoxine phosphate + Oxygen <=> Hydrogen peroxide + Pyridoxal phosphate (R00278, EC 1.4.3.5). Catalysed by pyridoxamine 5'-phosphate oxidase: 107272426, 107272434.
  Thiamin monophosphate <=> Thiamine. Thiamin monophosphate + H2O <=> Thiamine + Orthophosphate (R02135, EC 3.1.3.1, 3.1.3.2). Catalysed by alkaline phosphatase: Alp12, 107272786, 107274177, 112493610; low molecular weight phosphotyrosine protein phosphatase: 107265647.
  Thiamine <=> Thiamin diphosphate. ATP + Thiamine <=> AMP + Thiamin diphosphate (R00619, EC 2.7.6.2). Catalysed by thiamine pyrophosphokinase: 107271466.
  L-Tryptophan <=> Tryptamine. L-Tryptophan <=> Tryptamine + CO2 (R00685, EC 4.1.1.105, 4.1.1.28). Catalysed by aromatic-L-amino-acid/L-tryptophan decarboxylase: 107266547, 107271210, Ddc, 107271213.
  17alpha-Hydroxypregnenolone <=> 17alpha-Hydroxyprogesterone. 17alpha-Hydroxypregnenolone + NAD+ <=> 17alpha-Hydroxyprogesterone + NADH + H+ (R03327, EC 1.1.1.145, 5.3.3.1). Catalysed by 3beta-hydroxy-Delta5-steroid dehydrogenase / steroid Delta-isomerase: 107268819.
  Pregnenolone <=> Progesterone. Pregnenolone + NAD+ <=> Progesterone + NADH + H+ (R02216, EC 1.1.1.145, 5.3.3.1). Catalysed by 3beta-hydroxy-Delta5-steroid dehydrogenase / steroid Delta-isomerase: 107268819.
  [Protein]-L-serine + UDP-N-acetyl-D-galactosamine <=> Tn antigen. UDP-N-acetyl-D-galactosamine + [Protein]-L-serine <=> UDP + Tn antigen (R05907, EC 2.4.1.41). Catalysed by polypeptide N-acetylgalactosaminyltransferase: Pgant7 (107263691), Pgant35A (107263703), Pgant2 (107267309), Pgant5 (107270173), 107271083, Pgant9 (107272554), 107273887.
  Tn antigen <=> Thomsen-Friedenreich antigen. UDP-D-galactose + Tn antigen <=> UDP + Thomsen-Friedenreich antigen (R05908, EC 2.4.1.122). Catalysed by glycoprotein-N-acetylgalactosamine 3-beta-galactosyltransferase: C1GalTA (107271508), 107274784.
  L-Threonine <=> 2-Oxobutanoate. L-Threonine <=> 2-Oxobutanoate + Ammonia (R00996, EC 4.3.1.19). Catalysed by threonine dehydratase: Srr (107265898).
  L-Cystathionine <=> L-Cysteine. L-Cystathionine + H2O <=> L-Cysteine + Ammonia + 2-Oxobutanoate (R01001, EC 4.4.1.1). Catalysed by cystathionine gamma-lyase: Cth (107263594).
  7,8-Dihydroneopterin 3'-triphosphate <=> 6-Pyruvoyltetrahydropterin. 7,8-Dihydroneopterin 3'-triphosphate <=> 6-Pyruvoyltetrahydropterin + Triphosphate (R04286, EC 4.2.3.12). Catalysed by 6-pyruvoyltetrahydropterin/6-carboxytetrahydropterin synthase: 107269365, 107269395.
  N-Acetylneuraminate 9-phosphate <=> N-Acetylneuraminate. N-Acetylneuraminate 9-phosphate + H2O <=> N-Acetylneuraminate + Orthophosphate (R01805, EC 3.1.3.29). Catalysed by N-acylneuraminate-9-phosphatase: 107274984.
  L-Tyrosine <=> Tyramine. L-Tyrosine <=> Tyramine + CO2 (R00736, EC 4.1.1.28). Catalysed by aromatic-L-amino-acid/L-tryptophan decarboxylase: 107266547, 107271210, Ddc, 107271213.
  Ammonia <=> L-Glutamine. ATP + L-Glutamate + Ammonia <=> ADP + Orthophosphate + L-Glutamine (R00253, EC 6.3.1.2). Catalysed by glutamine synthetase: Gs2 (107266453).
  (2R)-3-Sulfolactate <=> 3-Sulfopyruvate. (2R)-3-Sulfolactate + NAD+ <=> 3-Sulfopyruvate + NADH + H+ (R07136, EC 1.1.1.37). Catalysed by malate dehydrogenase: Mdh1, 107272226; malate dehydrogenase: 107263210, Mdh2, 107267596, 107275085.
  N-Acetylornithine <=> L-Ornithine. N-Acetylornithine + H2O <=> Acetate + L-Ornithine (R00669, EC 3.5.1.14). Catalysed by aminoacylase: 107270550.
  L-Aspartate <=> beta-Alanine. L-Aspartate <=> beta-Alanine + CO2 (R00489, EC 4.1.1.11, 4.1.1.15). Catalysed by glutamate decarboxylase: Gad1; sulfinoalanine decarboxylase / aspartate 1-decarboxylase: black (107267757), 107274955.
  Acetoacetate <=> (R)-3-Hydroxybutanoate. (R)-3-Hydroxybutanoate + NAD+ <=> Acetoacetate + NADH + H+ (R01361, EC 1.1.1.30). Catalysed by 3-hydroxybutyrate dehydrogenase: 107266942, 107274746.
  L-Serine <=> Pyruvate. L-Serine <=> Pyruvate + Ammonia (R00220, EC 4.3.1.19). Catalysed by threonine dehydratase: Srr.
  Spermine <=> 3-Aminopropanal. Spermine + Oxygen + H2O <=> Spermidine + 3-Aminopropanal + Hydrogen peroxide (R09076, EC 1.5.3.16). Catalysed by spermine oxidase: 107271197.
  3-Aminopropanal <=> beta-Alanine. 3-Aminopropanal + NAD+ + H2O <=> beta-Alanine + NADH + H+ (R00904, EC 1.2.1.3, 1.2.1.5). Catalysed by aldehyde dehydrogenase (NAD+): 107270206, Aldh; aldehyde dehydrogenase (NAD(P)+): Aldh-III (107266495); aldehyde dehydrogenase family 7 member A1: Aldh7A1.
  N-Acetyl-alpha-D-galactosamine 1-phosphate <=> UDP-N-acetyl-D-galactosamine. UTP + N-Acetyl-alpha-D-galactosamine 1-phosphate <=> Diphosphate + UDP-N-acetyl-D-galactosamine (R10183, EC 2.7.7.83). Catalysed by UDP-N-acetylglucosamine/UDP-N-acetylgalactosamine diphosphorylase: mmy.
  (S)-Malate <=> Pyruvate + CO2. (S)-Malate + NADP+ <=> Pyruvate + CO2 + NADPH + H+ (R00216, EC 1.1.1.40). Catalysed by malate dehydrogenase (oxaloacetate-decarboxylating)(NADP+): 107271866.
  Sulfate <=> Adenylyl sulfate. ATP + Sulfate <=> Diphosphate + Adenylyl sulfate (R00529, EC 2.7.7.4). Catalysed by 3'-phosphoadenosine 5'-phosphosulfate synthase: 107271885, 107272860.
  Adenylyl sulfate <=> 3'-Phosphoadenylyl sulfate. ATP + Adenylyl sulfate <=> ADP + 3'-Phosphoadenylyl sulfate (R00509, EC 2.7.1.25). Catalysed by 3'-phosphoadenosine 5'-phosphosulfate synthase: 107271885, 107272860.
  2,5-Dioxopentanoate <=> 2-Oxoglutarate. 2,5-Dioxopentanoate + NADP+ + H2O <=> 2-Oxoglutarate + NADPH + H+ (R00264, EC 1.2.1.3). Catalysed by aldehyde dehydrogenase (NAD+): 107270206, Aldh.
  Phenylpyruvate <=> L-Phenylalanine. L-Phenylalanine + 2-Oxoglutarate <=> Phenylpyruvate + L-Glutamate (R00694, EC 2.6.1.1, 2.6.1.5). Catalysed by tyrosine aminotransferase: Tat; aspartate aminotransferase, cytoplasmic: Got1; aspartate aminotransferase, mitochondrial: Got2.
  L-Glutamate 5-semialdehyde <=> L-Glutamate. L-Glutamate 5-semialdehyde + NADP+ + H2O <=> L-Glutamate + NADPH + H+ (R13148, EC 1.2.1.88). Catalysed by 1-pyrroline-5-carboxylate dehydrogenase: P5CDh1 (107268876).
  Sarcosine <=> Glycine. Sarcosine + Tetrahydrofolate + Electron-transferring flavoprotein <=> Glycine + 5,10-Methylenetetrahydrofolate + Reduced electron-transferring flavoprotein (R00611, EC 1.5.8.3). Catalysed by sarcosine dehydrogenase: 107273333.
  UDP-glucuronate <=> UDP-D-xylose. UDP-glucuronate <=> UDP-D-xylose + CO2 (R01384, EC 4.1.1.35). Catalysed by UDP-glucuronate decarboxylase: Uxs (107269612).
  myo-Inositol <=> D-Glucuronate. myo-Inositol + Oxygen <=> D-Glucuronate + H2O (R01184, EC 1.13.99.1). Catalysed by inositol oxygenase: Miox (107271700).
  N-Acetyl-D-glucosamine <=> N-Acetyl-D-glucosamine 6-phosphate. ATP + N-Acetyl-D-glucosamine <=> ADP + N-Acetyl-D-glucosamine 6-phosphate (R01201, EC 2.7.1.59). Catalysed by N-acetylglucosamine kinase: Nagk (107272014).
  N-Acylsphingosine <=> Glucosylceramide. UDP-glucose + N-Acylsphingosine <=> UDP + Glucosylceramide (R01497, EC 2.4.1.80). Catalysed by ceramide glucosyltransferase: GlcT (107272474).
  Betaine aldehyde <=> Betaine. Betaine aldehyde + NAD+ + H2O <=> Betaine + NADH + 2 H+ (R02565, EC 1.2.1.8). Catalysed by aldehyde dehydrogenase family 7 member A1: Aldh7A1.
  Betaine aldehyde <=> Betaine. Betaine aldehyde + NADP+ + H2O <=> Betaine + NADPH + 2 H+ (R02566, EC 1.2.1.8). Catalysed by aldehyde dehydrogenase family 7 member A1: Aldh7A1.
  Lactosylceramide <=> Globotriaosylceramide. UDP-D-galactose + Lactosylceramide <=> UDP + Globotriaosylceramide (R05960, EC 2.4.1.228). Catalysed by lactosylceramide 4-alpha-galactosyltransferase: 107268984.
  Lc3Cer <=> Lc4Cer. UDP-D-galactose + Lc3Cer <=> UDP + Lc4Cer (R06006, EC 2.4.1.86). Catalysed by beta-1,3-galactosyltransferase 1: 107275156.
  Hexadecanoic acid <=> Palmitoyl-CoA. ATP + Hexadecanoic acid + CoA <=> AMP + Palmitoyl-CoA + Diphosphate (R01280, EC 6.2.1.3). Catalysed by long-chain-fatty-acid---CoA ligase: Acsl (107264400), 107265990; long-chain-fatty-acid---CoA ligase: bgm (107269130).
  Ubiquinone + NADH + H+ => Ubiquinol + NAD+. Ubiquinone + NADH + H+ + 4 H+ <=> Ubiquinol + NAD+ + 4 H+ (R11945, EC 7.1.1.2). Catalysed by NADH-ubiquinone oxidoreductase chain 1: 107274032, ND1 (7872303); NADH-ubiquinone oxidoreductase chain 2: ND2 (7872304); NADH-ubiquinone oxidoreductase chain 3: ND3 (7872295); NADH-ubiquinone oxidoreductase chain 4: 112495303, ND4 (7872299); NADH-ubiquinone oxidoreductase chain 4L: ND4L (7872300); NADH-ubiquinone oxidoreductase chain 5: 107274029, ND5 (7872298); NADH-ubiquinone oxidoreductase chain 6: ND6 (7872301); NADH dehydrogenase (ubiquinone) Fe-S protein 1: ND-75 (107270144); NADH dehydrogenase (ubiquinone) Fe-S protein 2: ND-49 (107271300); NADH dehydrogenase (ubiquinone) Fe-S protein 3: ND-30 (107274972); NADH dehydrogenase (ubiquinone) Fe-S protein 7: 107266490; NADH dehydrogenase (ubiquinone) Fe-S protein 8: ND-23 (107266678); NADH dehydrogenase (ubiquinone) flavoprotein 1: ND-51 (107266419); NADH dehydrogenase (ubiquinone) flavoprotein 2: ND-24 (107267167).
  Ubiquinone + Succinate <=> Ubiquinol + Fumarate (R13223, EC 1.3.5.1). Catalysed by succinate dehydrogenase (ubiquinone) flavoprotein subunit: 107267083, SdhA; succinate dehydrogenase (ubiquinone) iron-sulfur subunit: 107268770, SdhB.
  D-Ribose 5-phosphate <=> 5-Phospho-alpha-D-ribose 1-diphosphate. ATP + D-Ribose 5-phosphate <=> AMP + 5-Phospho-alpha-D-ribose 1-diphosphate (R01049, EC 2.7.6.1). Catalysed by ribose-phosphate pyrophosphokinase: Prps (107269214).
  (Glc)3 (GlcNAc)2 (Man)9 (PP-Dol)1 + Protein asparagine <=> Dolichyl diphosphate + (Glc)3 (GlcNAc)2 (Man)9 (Asn)1. Protein asparagine + G00008 <=> Dolichyl diphosphate + G00009 (R05976, EC 2.4.99.18). Catalysed by dolichyl-diphosphooligosaccharide---protein glycosyltransferase subunit 4: 107274807; dolichyl-diphosphooligosaccharide---protein glycosyltransferase: Stt3A (107264166), Stt3B (107265848); dolichyl-diphosphooligosaccharide---protein glycosyltransferase subunit 1 (ribophorin I): Rpn1 (107273092); dolichyl-diphosphooligosaccharide---protein glycosyltransferase subunit 2 (ribophorin II): OstDelta (107267217); dolichyl-diphosphooligosaccharide---protein glycosyltransferase subunit DAD1/OST2: Dad1 (107267000); dolichyl-diphosphooligosaccharide---protein glycosyltransferase subunit DDOST/WBP1: Ost48 (107267420).
  ADP + Orthophosphate <=> ATP + H2O. ATP + H2O <=> ADP + Orthophosphate (R00086, EC 3.6.1.15). Catalysed by nucleoside-triphosphatase: 107274997.
  Malonyl-[acyl-carrier protein] + Hexadecanoyl-[acp] <=> 3-Oxostearoyl-[acp]. Hexadecanoyl-[acp] + Malonyl-[acyl-carrier protein] <=> 3-Oxostearoyl-[acp] + Acyl-carrier protein + CO2 (R07762, EC 2.3.1.179, 2.3.1.199). Catalysed by 3-oxoacyl-[acyl-carrier-protein] synthase II: 107272145; elongation of very long chain fatty acids protein 6: Baldspot (107272840).
  Tetradecanoyl-[acp] <=> Tetradecanoic acid. Tetradecanoyl-[acp] + H2O <=> Acyl-carrier protein + Tetradecanoic acid (R08159, EC 3.1.2.14). Catalysed by fatty acid synthase, animal type: FASN1, 107266560.
  Hexadecanoyl-[acp] <=> Hexadecanoic acid. Hexadecanoyl-[acp] + H2O <=> Acyl-carrier protein + Hexadecanoic acid (R01706, EC 2.3.1.85). Catalysed by fatty acid synthase, animal type: FASN1, 107266560.
  Hexadecanoic acid <=> Palmitoyl-CoA. Palmitoyl-CoA + H2O <=> CoA + Hexadecanoic acid (R01274, EC 3.1.2.22). Catalysed by palmitoyl-protein thioesterase: Ppt1 (107267855), Ppt2 (107274990).
  Palmitoyl-CoA + Retinol <=> CoA + Retinyl palmitate (R02367, EC 2.3.1.76). Catalysed by diacylglycerol O-acyltransferase 1: mdy.
  Retinol <=> Retinal. Retinol + NAD+ <=> Retinal + NADH + H+ (R02124, EC 1.1.1.1, 1.1.1.105). Catalysed by S-(hydroxymethyl)glutathione dehydrogenase / alcohol dehydrogenase: Fdh (107265063); all-trans-retinol dehydrogenase (NAD+): 107270295, 107273274.
  Retinal <=> Retinoate. Retinal + NAD+ + H2O <=> Retinoate + NADH + H+ (R02123, EC 1.2.1.36). Catalysed by retinal dehydrogenase: 107270205.
  Links Retinol and Retinyl ester. Acyl-CoA + Retinol <=> CoA + Retinyl ester (R02366, EC 2.3.1.76). Catalysed by diacylglycerol O-acyltransferase 1: mdy.
  11-cis-Retinol <=> 11-cis-Retinyl palmitate. Palmitoyl-CoA + 11-cis-Retinol <=> CoA + 11-cis-Retinyl palmitate (R08381, EC 2.3.1.76). Catalysed by diacylglycerol O-acyltransferase 1: mdy.
  Retinol <=> Retinal. Retinol + NADP+ <=> Retinal + NADPH + H+ (R08379, EC 1.1.1.300). Catalysed by dehydrogenase/reductase SDR family member 4: DHRS4 (107273966); retinol dehydrogenase 12: 107267477, 107272682, 107272745.
  CoA <=> Acyl-carrier protein. CoA + Apo-[acyl-carrier protein] <=> Adenosine 3',5'-bisphosphate + Acyl-carrier protein (R01625, EC 2.7.8.-). Catalysed by 4'-phosphopantetheinyl transferase: 112493894.
  Acetyl-CoA <=> Malonyl-CoA. Malonyl-CoA <=> Acetyl-CoA + CO2 (R00233, EC 4.1.1.9). Catalysed by malonyl-CoA decarboxylase: 107273358.
  Malonyl-CoA <=> Very-long-chain 3-oxoacyl-CoA. Very-long-chain acyl-CoA + Malonyl-CoA <=> Very-long-chain 3-oxoacyl-CoA + CO2 + CoA (R10825, EC 2.3.1.199). Catalysed by elongation of very long chain fatty acids protein 6: Baldspot; elongation of very long chain fatty acids protein 1: 107262993; elongation of very long chain fatty acids protein 4: 107264496; elongation of very long chain fatty acids protein 7: 107273830, 107273856.
  Acetoacetyl-CoA <=> Acetoacetate. Succinyl-CoA + Acetoacetate <=> Succinate + Acetoacetyl-CoA (R00410, EC 2.8.3.5). Catalysed by 3-oxoacid CoA-transferase: SCOT (107270785).
  Cholesterol <=> 7-Dehydrocholesterol. Cholesterol + Oxygen + NADH + H+ <=> 7-Dehydrocholesterol + NAD+ + 2 H2O (R11007, EC 1.14.19.21). Catalysed by cholesterol 7-desaturase: nvd (107270451).
  Cholesterol <=> 7-Dehydrocholesterol. Cholesterol + Oxygen + NADPH + H+ <=> 7-Dehydrocholesterol + NADP+ + 2 H2O (R11008, EC 1.14.19.21). Catalysed by cholesterol 7-desaturase: nvd.
  24-Methylenecholesterol <=> 24-epi-Campesterol. 24-Methylenecholesterol + NADPH + H+ <=> 24-epi-Campesterol + NADP+ (R11096, EC 1.3.1.-). Catalysed by Delta24-sterol reductase: 107273594.
  Carnosine <=> beta-Alanyl-N(pi)-methyl-L-histidine. S-Adenosyl-L-methionine + Carnosine <=> S-Adenosyl-L-homocysteine + beta-Alanyl-N(pi)-methyl-L-histidine (R02144, EC 2.1.1.22). Catalysed by carnosine N-methyltransferase: 107268839.
  beta-Alanine <=> Carnosine. Carnosine + H2O <=> beta-Alanine + L-Histidine (R01166, EC 3.4.13.18). Catalysed by cytosolic nonspecific dipeptidase: Cndp2 (107263402), 107268682, 112494062.
  3-Oxopropanoate <=> beta-Alanine. beta-Alanine + 2-Oxoglutarate <=> 3-Oxopropanoate + L-Glutamate (R00908, EC 2.6.1.19). Catalysed by 4-aminobutyrate aminotransferase / (S)-3-amino-2-methylpropionate transaminase: Gabat, 107271535.
  Methylmalonate <=> (R)-Methylmalonyl-CoA. Methylmalonate + CoA + ATP <=> (R)-Methylmalonyl-CoA + AMP + Diphosphate (R03383, EC 6.2.1.-). Catalysed by malonyl-CoA/methylmalonyl-CoA synthetase: Acsf3 (107269595).
  Propanoyl-CoA <=> 2-Methylacetoacetyl-CoA. Propanoyl-CoA + Acetyl-CoA <=> CoA + 2-Methylacetoacetyl-CoA (R00927, EC 2.3.1.16). Catalysed by acetyl-CoA acyltransferase 2: yip2; acetyl-CoA acyltransferase: Mtpbeta.
  Propanoyl-CoA <=> Enzyme N6-(S-propyldihydrolipoyl)lysine. Propanoyl-CoA + Enzyme N6-(dihydrolipoyl)lysine <=> CoA + Enzyme N6-(S-propyldihydrolipoyl)lysine (R10998, EC 2.3.1.168). Catalysed by 2-oxoisovalerate dehydrogenase E2 component (dihydrolipoyl transacylase): Dbct.
  L-Glutamate <=> L-Glutamine. L-Glutamine + H2O <=> L-Glutamate + Ammonia (R00256, EC 3.5.1.2, 6.3.5.5). Catalysed by glutaminase: GLS (107264143); carbamoyl-phosphate synthase / aspartate carbamoyltransferase / dihydroorotase: rudimentary.
  2-Oxoglutaramate <=> 2-Oxoglutarate. 2-Oxoglutaramate + H2O <=> 2-Oxoglutarate + Ammonia (R00269, EC 3.5.1.3). Catalysed by omega-amidase: 107265073.
  2-Oxoglutarate <=> L-Glutamate. 2 L-Glutamate + NAD+ <=> L-Glutamine + 2-Oxoglutarate + NADH + H+ (R00093, EC 1.4.1.14). Catalysed by glutamate synthase (NADH): 107270167.
  L-Glutamate <=> (S)-1-Pyrroline-5-carboxylate. (S)-1-Pyrroline-5-carboxylate + NAD+ + 2 H2O <=> L-Glutamate + NADH + H+ (R00707, EC 1.2.1.88). Catalysed by 1-pyrroline-5-carboxylate dehydrogenase: P5CDh1.
  2-Oxoglutarate <=> L-Glutamate. L-Glutamate + NAD+ + H2O <=> 2-Oxoglutarate + Ammonia + NADH + H+ (R00243, EC 1.4.1.3). Catalysed by glutamate dehydrogenase (NAD(P)+): 107262715, 107262716.
  Glycine + 2-Oxoglutarate <=> Glyoxylate + L-Glutamate. Glycine + H2O + Oxygen <=> Glyoxylate + Ammonia + Hydrogen peroxide (R00366, EC 1.4.3.3). Catalysed by D-amino-acid oxidase: Daao2 (107271773).
  Glyoxylate <=> Glycolate. Glycolate + NADP+ <=> Glyoxylate + NADPH + H+ (R00465, EC 1.1.1.79). Catalysed by glyoxylate/hydroxypyruvate reductase: 107268840.
  (4R)-4-Hydroxy-2-oxoglutarate <=> L-erythro-4-Hydroxyglutamate. L-erythro-4-Hydroxyglutamate + 2-Oxoglutarate <=> (4R)-4-Hydroxy-2-oxoglutarate + L-Glutamate (R05052, EC 2.6.1.1). Catalysed by aspartate aminotransferase, cytoplasmic: Got1; aspartate aminotransferase, mitochondrial: Got2.
  L-erythro-4-Hydroxyglutamate <=> L-1-Pyrroline-3-hydroxy-5-carboxylate. L-1-Pyrroline-3-hydroxy-5-carboxylate + NAD+ + 2 H2O <=> L-erythro-4-Hydroxyglutamate + NADH + H+ (R04444, EC 1.2.1.88). Catalysed by 1-pyrroline-5-carboxylate dehydrogenase: P5CDh1.
  L-erythro-4-Hydroxyglutamate <=> L-1-Pyrroline-3-hydroxy-5-carboxylate. L-1-Pyrroline-3-hydroxy-5-carboxylate + NADP+ + 2 H2O <=> L-erythro-4-Hydroxyglutamate + NADPH + H+ (R04445, EC 1.2.1.88). Catalysed by 1-pyrroline-5-carboxylate dehydrogenase: P5CDh1.
  L-erythro-4-Hydroxyglutamate <=> L-4-Hydroxyglutamate semialdehyde. L-erythro-4-Hydroxyglutamate + NADH + H+ <=> L-4-Hydroxyglutamate semialdehyde + NAD+ + H2O (R05051, EC 1.2.1.88). Catalysed by 1-pyrroline-5-carboxylate dehydrogenase: P5CDh1.
  L-Serine + Glyoxylate <=> Glycine + Hydroxypyruvate. L-Serine + Pyruvate <=> Hydroxypyruvate + L-Alanine (R00585, EC 2.6.1.51). Catalysed by alanine-glyoxylate transaminase / serine-glyoxylate transaminase / serine-pyruvate transaminase: Agxt.
  Pyridoxine <=> Pyridoxine phosphate. ATP + Pyridoxine <=> ADP + Pyridoxine phosphate (R01909, EC 2.7.1.35). Catalysed by pyridoxine kinase: Pdxk (107266177).
  Pyridoxine <=> Pyridoxine phosphate. Pyridoxine + Orthophosphate <=> Pyridoxine phosphate + H2O (R01911, EC 3.1.3.74). Catalysed by pyridoxal phosphate phosphatase PHOSPHO2: 107266386.
  Hydroxypyruvate <=> 2-Hydroxy-3-oxopropanoate (R01394, EC 5.3.1.22). Catalysed by hydroxypyruvate isomerase: Gip (107269321).
  Glycine <=> L-2-Amino-3-oxobutanoic acid. Acetyl-CoA + Glycine <=> CoA + L-2-Amino-3-oxobutanoic acid (R00371, EC 2.3.1.29). Catalysed by glycine C-acetyltransferase: Gcat (107270030).
  Glycine <=> L-Threonine. L-Threonine <=> Glycine + Acetaldehyde (R00751, EC 4.1.2.48). Catalysed by threonine aldolase: 107265592.
  L-Threonine <=> L-2-Amino-3-oxobutanoic acid. L-Threonine + NAD+ <=> L-2-Amino-3-oxobutanoic acid + NADH + H+ (R01465, EC 1.1.1.103). Catalysed by threonine 3-dehydrogenase: Tdh (107264848).
  D-Aspartate <=> Oxaloacetate. D-Aspartate + H2O + Oxygen <=> Oxaloacetate + Ammonia + Hydrogen peroxide (R00359, EC 1.4.3.1). Catalysed by D-aspartate oxidase: Daao1 (107273573).
  Acetate <=> Acetyl adenylate. ATP + Acetate <=> Diphosphate + Acetyl adenylate (R00316, EC 6.2.1.1). Catalysed by acetyl-CoA synthetase: AcCoAS.
  Acetyl adenylate <=> Acetyl-CoA. Acetyl adenylate + CoA <=> AMP + Acetyl-CoA (R00236, EC 6.2.1.1). Catalysed by acetyl-CoA synthetase: AcCoAS.
  Acetaldehyde <=> Acetate. Acetaldehyde + NAD+ + H2O <=> Acetate + NADH + H+ (R00710, EC 1.2.1.3). Catalysed by aldehyde dehydrogenase (NAD+): 107270206, Aldh; aldehyde dehydrogenase family 7 member A1: Aldh7A1.
  Acetaldehyde <=> Acetate. Acetaldehyde + NADP+ + H2O <=> Acetate + NADPH + H+ (R00711, EC 1.2.1.5). Catalysed by aldehyde dehydrogenase (NAD(P)+): Aldh-III.
  Acetyl phosphate <=> Acetate. Acetyl phosphate + H2O <=> Acetate + Orthophosphate (R00317, EC 3.6.1.7). Catalysed by acylphosphatase: 107263735, 107274094.
  Pyruvate <=> Acetyl-CoA. Pyruvate + CoA + NAD+ <=> Acetyl-CoA + CO2 + NADH + H+ (R00209, EC 1.2.1.104). Catalysed by pyruvate dehydrogenase E1 component subunit alpha: 107265154; pyruvate dehydrogenase E1 component subunit beta: Pdhb (107271181); dihydrolipoyl dehydrogenase: 107273817; pyruvate dehydrogenase E2 component (dihydrolipoyllysine-residue acetyltransferase): muc (107269294), 107270250.
  Pyruvate <=> (S)-Lactate. (S)-Lactate + NAD+ <=> Pyruvate + NADH + H+ (R00703, EC 1.1.1.27). Catalysed by L-lactate dehydrogenase: 107269208, 107269215, 107269216, 107269286.
  Pyruvate <=> L-Cysteine. L-Cysteine + H2O <=> Hydrogen sulfide + Pyruvate + Ammonia (R00782, EC 4.4.1.1, 4.4.1.13). Catalysed by kynurenine---oxoglutarate transaminase / cysteine-S-conjugate beta-lyase / glutamine---phenylpyruvate transaminase: Kyat; cystathionine gamma-lyase: Cth.
  L-Cystine <=> Thiocysteine. L-Cystine + H2O <=> Pyruvate + Ammonia + Thiocysteine (R02408, EC 4.4.1.1, 4.4.1.13). Catalysed by kynurenine---oxoglutarate transaminase / cysteine-S-conjugate beta-lyase / glutamine---phenylpyruvate transaminase: Kyat; cystathionine gamma-lyase: Cth.
  L-Cysteate <=> 3-Sulfopyruvate. L-Cysteate + 2-Oxoglutarate <=> 3-Sulfopyruvate + L-Glutamate (R02433, EC 2.6.1.1). Catalysed by aspartate aminotransferase, cytoplasmic: Got1; aspartate aminotransferase, mitochondrial: Got2.
  3-Sulfinylpyruvate <=> 3-Sulfino-L-alanine. 3-Sulfino-L-alanine + 2-Oxoglutarate <=> 3-Sulfinylpyruvate + L-Glutamate (R02619, EC 2.6.1.1). Catalysed by aspartate aminotransferase, cytoplasmic: Got1; aspartate aminotransferase, mitochondrial: Got2.
  3-Sulfino-L-alanine <=> L-Cysteine. L-Cysteine + Oxygen <=> 3-Sulfino-L-alanine (R00893, EC 1.13.11.20). Catalysed by cysteine dioxygenase: 107272214.
  L-Cysteine + [Enzyme]-cysteine <=> [Enzyme]-S-sulfanylcysteine. [Enzyme]-cysteine + L-Cysteine <=> [Enzyme]-S-sulfanylcysteine + L-Alanine (R07460, EC 2.8.1.7). Catalysed by cysteine desulfurase: Nfs1 (107274345).
  3-Sulfino-L-alanine <=> Hypotaurine. 3-Sulfino-L-alanine <=> Hypotaurine + CO2 (R02466, EC 4.1.1.15, 4.1.1.29). Catalysed by glutamate decarboxylase: Gad1; sulfinoalanine decarboxylase / aspartate 1-decarboxylase: black, 107274955.
  Taurine <=> L-Cysteate. L-Cysteate <=> Taurine + CO2 (R01682, EC 4.1.1.15, 4.1.1.29). Catalysed by glutamate decarboxylase: Gad1; sulfinoalanine decarboxylase / aspartate 1-decarboxylase: black, 107274955.
